One subsystem of EMBL GEMs Enterococcus cecorum SA3, a genome-scale metabolic model of Enterococcus cecorum SA3: 4 reactions and 2 genes.
The model file names no subsystems; reactions are grouped by the subsystem or pathway that their identifiers have in BiGG, VMH, KEGG or MetaCyc, so a group may be only a fragment of its pathway.

1. GlcNAc-anhMurNAc transport in via proton symport (periplasm)
   N-Acetyl-D-glucosamine(anhydrous)N-Acetylmuramic acid [periplasm] + H+ [periplasm] => N-Acetyl-D-glucosamine(anhydrous)N-Acetylmuramic acid [cytosol] + H+ [cytosol]

2. N-Acetyl-D-glucosamine(anhydrous)N-Acetylmuramyl beta -1,4-N-acetylglucosaminidase
   N-Acetyl-D-glucosamine(anhydrous)N-Acetylmuramic acid + H2O => N-Acetyl-D-glucosamine + 1,6-anhydrous-N-Acetylmuramate  (cytosol)
   Genes: WP_060470832.1

3. N-acetylglucosamine kinase, EC 2.7.1.59
   N-Acetyl-D-glucosamine + ATP => N-Acetyl-D-glucosamine 6-phosphate + ADP + H+  (cytosol)

4. 1,6-anhydrous-N-Acetylmuramate kinase
   1,6-anhydrous-N-Acetylmuramate + ATP + H2O => N-acetylmuramate 6-phosphate + ADP + H+  (cytosol)
   Genes: WP_060470279.1

Subsystem: Murein Recycling